Results_151012_ethanol_0.25_iMM904_NADcorrected_1127_FTHFLm_g_m_n_c (tlawrence3/Tasmanian-Devil): Transport
Organism: Saccharomyces cerevisiae S288C
23 reactions and 21 genes.
The model file names no subsystems; reactions are grouped by the subsystem or pathway that their identifiers have in BiGG, VMH, KEGG or MetaCyc, so a group may be only a fragment of its pathway.

reaction | equation | compartment | EC | gene rule | PMID
R_ADNt2: Adenosine transport in via proton symport | Adenosine [extracellular space] → Adenosine [cytosol] | several | - | FUN26 | -
R_ASNt2r: L asparagine reversible transport via proton symport | L_Asparagine [extracellular space] ⇌ L_Asparagine [cytosol] | several | - | GAP1 or AGP1 or GNP1 or DIP5 | -
R_ASPt2r: L aspartate reversible transport via proton symport | L_Aspartate [extracellular space] ⇌ L_Aspartate [cytosol] | several | - | AGP3 or GAP1 or DIP5 | -
R_BTDt_RR: R R  butanediol transport | R R 2 3 Butanediol [cytosol] ⇌ R R 2 3 Butanediol [extracellular space] | several | - | - | -
R_CSNt2: Cytosine transport in via proton symport | Cytosine [extracellular space] → Cytosine [cytosol] | several | - | FCY2 or FCY21 or FCY22 or TPN1 | -
R_CYTDt2: Cytidine transport in via proton symport | Cytidine [extracellular space] → Cytidine [cytosol] | several | - | FUN26 | -
R_FUMt2r: Fumarate reversible transport via symport | Fumarate [extracellular space] ⇌ Fumarate [cytosol] | several | - | - | -
R_GALt2: D galactose transport in via proton symport | D_Galactose [extracellular space] → D_Galactose [cytosol] | several | - | GAL2 or HXT10 or HXT11 or HXT14 or HXT9 or STL1 | -
R_GLUt2r: L glutamate transport via proton symport  reversible | L_Glutamate [extracellular space] ⇌ L_Glutamate [cytosol] | several | - | AGP3 or STL1 or GAP1 or AGP1 or DIP5 | -
R_HISt2r: L histidine reversible transport via proton symport | L_Histidine [extracellular space] ⇌ L_Histidine [cytosol] | several | - | HIP1 or GAP1 or AGP1 or TAT1 | -
R_ID3ACALDt: Indoleacetaldehyde transport  extracellular | Indole 3 acetaldehyde [cytosol] ⇌ Indole 3 acetaldehyde [extracellular space] | several | - | - | -
R_ILEt2r: L isoleucine reversible transport via proton symport | L_Isoleucine [extracellular space] ⇌ L_Isoleucine [cytosol] | several | - | TAT1 or GAP1 or AGP1 or BAP2 or BAP3 | -
R_INSt2: Inosine transport in via proton symport | Inosine [extracellular space] → Inosine [cytosol] | several | - | - | -
R_LEUt2r: L leucine reversible transport via proton symport | L_Leucine [extracellular space] ⇌ L_Leucine [cytosol] | several | - | TAT1 or GAP1 or AGP1 or BAP2 or BAP3 or GNP1 | -
R_MALt2r: L malate reversible transport via proton symport | L_Malate [extracellular space] ⇌ L_Malate [cytosol] | several | - | - | -
R_PHEt2r: L phenylalanine reversible transport via proton symport | L_Phenylalanine [extracellular space] ⇌ L_Phenylalanine [cytosol] | several | - | GAP1 or AGP1 or TAT2 or BAP2 or BAP3 | -
R_RIBFLVt2: Riboflavin transport in via proton symport | Riboflavin [extracellular space] → Riboflavin [cytosol] | several | - | - | -
R_SERt2r: L serine reversible transport via proton symport | L_Serine [extracellular space] ⇌ L_Serine [cytosol] | several | - | AGP3 or AGP1 or GNP1 or GAP1 or DIP5 | -
R_THMDt2: Thymidine transport in via proton symport | Thymidine [extracellular space] → Thymidine [cytosol] | several | - | - | -
R_THRt2r: L threonine reversible transport via proton symport | L_Threonine [extracellular space] ⇌ L_Threonine [cytosol] | several | - | GAP1 or TAT1 or AGP1 or GNP1 | -
R_TRPt2r: L tryptophan reversible transport via proton symport | L_Tryptophan [extracellular space] ⇌ L_Tryptophan [cytosol] | several | - | TAT1 or GAP1 or TAT2 or BAP2 or BAP3 | -
R_TYRt2r: L tyrosine reversible transport via proton symport | L_Tyrosine [extracellular space] ⇌ L_Tyrosine [cytosol] | several | - | TAT1 or GAP1 or AGP1 or BAP2 or TAT2 or BAP3 or AGP1 | -
R_VALt2r: L valine reversible transport via proton symport | L_Valine [extracellular space] ⇌ L_Valine [cytosol] | several | - | GAP1 or AGP1 or BAP3 or TAT1 or BAP2 | -

Genes: FUN26, GAP1, AGP1, GNP1, DIP5, AGP3, FCY2, FCY21, FCY22, TPN1, GAL2, HXT10, HXT11, HXT14, HXT9, STL1, HIP1, TAT1, BAP2, BAP3, TAT2